Cardiolipin Biosynthesis CL(a-13:0/i-15:0/i-18:0/a-17:0)[rac] (SMP0396695)

Organism: Homo sapiens
Category: Metabolite Pathway / Metabolic

Summary:
Cardiolipin (CL) is an important component of the inner mitochondrial membrane where it constitutes about 20% of the total lipid composition. It is essential for the optimal function of numerous enzymes that are involved in mitochondrial energy metabolism (Wikipedia). Cardiolipin biosynthesis occurs mainly in the mitochondria, but there also exists an alternative synthesis route for CDP-diacylglycerol that takes place in the endoplasmic reticulum. This second route may supplement this pathway. All membrane-localized enzymes are coloured dark green in the image. First, dihydroxyacetone phosphate (or glycerone phosphate) from glycolysis is used by the cytosolic enzyme glycerol-3-phosphate dehydrogenase [NAD(+)] to synthesize sn-glycerol 3-phosphate. Second, the mitochondrial outer membrane enzyme glycerol-3-phosphate acyltransferase esterifies an acyl-group to the sn-1 position of sn-glycerol 3-phosphate to form 1-acyl-sn-glycerol 3-phosphate (lysophosphatidic acid or LPA). Third, the enzyme 1-acyl-sn-glycerol-3-phosphate acyltransferase converts LPA into phosphatidic acid (PA or 1,2-diacyl-sn-glycerol 3-phosphate) by esterifying an acyl-group to the sn-2 position of the glycerol backbone. PA is then transferred to the inner mitochondrial membrane to continue cardiolipin synthesis. Fourth, magnesium-dependent phosphatidate cytidylyltransferase catalyzes the conversion of PA into CDP-diacylglycerol. Fifth, CDP-diacylglycerol--glycerol-3-phosphate 3-phosphatidyltransferase synthesizes phosphatidylglycerophosphate (PGP). Sixth, phosphatidylglycerophosphatase and protein-tyrosine phosphatase dephosphorylates PGP to form phosphatidylglycerol (PG). Last, cardiolipin synthase catalyzes the synthesis of cardiolipin by transferring a phosphatidyl group from a second CDP-diacylglycerol to PG. It requires a divalent metal cation cofactor.

Reactions among these elements:
1. Dihydroxyacetone phosphate + NADH => Glycerol 3-phosphate + NAD; catalyst: Glycerol-3-phosphate dehydrogenase [NAD(+)], cytoplasmic (GPD1)
2. Anteisotridecanoyl-CoA + Glycerol 3-phosphate => Coenzyme A + LysoPA(a-13:0/0:0); catalyst: Glycerol-3-phosphate acyltransferase (GPAM)
3. LysoPA(a-13:0/0:0) + Isopentadecanoyl-CoA => PA(a-13:0/i-15:0) + Coenzyme A; catalyst: 1-Acyl-sn-glycerol-3-phosphate acyltransferase epsilon (AGPAT5)
4. Cytidine triphosphate + PA(a-13:0/i-15:0) => Pyrophosphate + CDP-DG(a-13:0/i-15:0); catalyst: Phosphatidate cytidylyltransferase 2 (CDS2)
5. CDP-DG(a-13:0/i-15:0) + Glycerol 3-phosphate => PGP(a-13:0/i-15:0) + Cytidine monophosphate; catalyst: CDP-diacylglycerol--glycerol-3-phosphate 3-phosphatidyltransferase, mitochondrial (PGS1)

Proteins:
Glycerol-3-phosphate dehydrogenase [NAD(+)], cytoplasmic (GPD1, P21695); 1-Acyl-sn-glycerol-3-phosphate acyltransferase epsilon (AGPAT5, Q9NUQ2); Phosphatidate cytidylyltransferase 2 (CDS2, O95674); CDP-diacylglycerol--glycerol-3-phosphate 3-phosphatidyltransferase, mitochondrial (PGS1, Q32NB8); Phosphatidylglycerophosphatase and protein-tyrosine phosphatase 1 (PTPMT1, Q8WUK0); Cardiolipin synthase (CRLS1, Q9UJA2); Glycerol-3-phosphate acyltransferase

Genes in the diagram:
GPAM

Metabolites:
Anteisotridecanoyl-CoA; CDP-DG(a-13:0/i-15:0); CDP-DG(i-18:0/a-17:0); Coenzyme A; Cytidine monophosphate; Cytidine triphosphate; Dihydroxyacetone phosphate; Glycerol 3-phosphate; Hydrogen Ion; Isopentadecanoyl-CoA; LysoPA(a-13:0/0:0); NAD; NADH; PA(a-13:0/i-15:0); PG(16:0/16:0); PGP(a-13:0/i-15:0); Phosphate; Pyrophosphate; Water

References:
PMID 16678169, PMID 21173190, PMID 22409430, PMID 18238778, PMID 24549054, PMID 7772607, PMID 14702039, PMID 17974005